Carbon metabolism - Ruficoccus sp. ZRK36
KEGG pathway rufi01200
Organism: Ruficoccus sp. ZRK36 (Prokaryotes > Bacteria > Verrucomicrobiota > Ruficoccus)
The steps and any description are KEGG's general ones. This genome's genes are matched to them by orthology.
Only part of this genome's gene assignments is listed here.
Class: Pathway map

Carbon metabolism is the most basic aspect of life. This map presents an overall view of central carbon metabolism, where the number of carbons is shown for each compound denoted by a circle, excluding a cofactor (CoA, CoM, THF, or THMPT) that is replaced by an asterisk. The map contains carbon utilization pathways of glycolysis (map00010), pentose phosphate pathway (map00030), and citrate cycle (map00020), and six known carbon fixation pathways (map00710 and map00720) as well as some pathways of methane metabolism (map00680). The six carbon fixation pathways are: (1) reductive pentose phosphate cycle (Calvin cycle) in plants and cyanobacteria that perform oxygenic photosynthesis, (2) reductive citrate cycle in photosynthetic green sulfur bacteria and some chemolithoautotrophs, (3) 3-hydroxypropionate bi-cycle in photosynthetic green nonsulfur bacteria, two variants of 4-hydroxybutyrate pathways in Crenarchaeota called (4) hydroxypropionate-hydroxybutyrate cycle and (5) dicarboxylate-hydroxybutyrate cycle, and (6) reductive acetyl-CoA pathway in methanogenic bacteria.

Glycolysis (Embden-Meyerhof pathway), glucose => pyruvate (module M00001, complete in this genome)
(1) alpha-D-Glucose => alpha-D-Glucose 6-phosphate. Reaction R01786 or R02189 or R09085.
(2) alpha-D-Glucose 6-phosphate <=> D-Fructose 6-phosphate (R13199, EC 5.3.1.9). Catalysed by glucose-6-phosphate isomerase: K0V07_06110.
(3) D-Fructose 6-phosphate => D-Fructose 1,6-bisphosphate. ATP + D-Fructose 6-phosphate <=> ADP + D-Fructose 1,6-bisphosphate (R00756, EC 2.7.1.11). Catalysed by ATP-dependent phosphofructokinase / diphosphate-dependent phosphofructokinase: K0V07_04065, K0V07_08890.
(4) D-Fructose 1,6-bisphosphate <=> Glycerone phosphate + D-Glyceraldehyde 3-phosphate (R01068, EC 4.1.2.13). Catalysed by fructose-bisphosphate aldolase, class II: K0V07_08365, fbaA (K0V07_11785); fructose-bisphosphate aldolase, class I: K0V07_11780.
(5) Glycerone phosphate <=> D-Glyceraldehyde 3-phosphate. D-Glyceraldehyde 3-phosphate <=> Glycerone phosphate (R01015, EC 5.3.1.1). Catalysed by triosephosphate isomerase (TIM): tpiA (K0V07_00280).
(6) D-Glyceraldehyde 3-phosphate <=> 3-Phospho-D-glyceroyl phosphate. D-Glyceraldehyde 3-phosphate + Orthophosphate + NAD+ <=> 3-Phospho-D-glyceroyl phosphate + NADH + H+ (R01061, EC 1.2.1.12). Catalysed by glyceraldehyde 3-phosphate dehydrogenase (phosphorylating): gap (K0V07_00290).
(7) 3-Phospho-D-glyceroyl phosphate <=> 3-Phospho-D-glycerate. Reaction R01512.
(8) 3-Phospho-D-glycerate <=> 2-Phospho-D-glycerate. 2-Phospho-D-glycerate <=> 3-Phospho-D-glycerate (R01518, EC 5.4.2.11). Catalysed by 2,3-bisphosphoglycerate-dependent phosphoglycerate mutase: gpmA (K0V07_11795); 2,3-bisphosphoglycerate-dependent phosphoglycerate mutase: K0V07_09410.
(9) 2-Phospho-D-glycerate <=> Phosphoenolpyruvate. 2-Phospho-D-glycerate <=> Phosphoenolpyruvate + H2O (R00658, EC 4.2.1.11). Catalysed by enolase 1/2/3: eno (K0V07_07635).
(10) Phosphoenolpyruvate => Pyruvate. ATP + Pyruvate <=> ADP + Phosphoenolpyruvate (R00200, EC 2.7.1.40). Catalysed by pyruvate kinase: pyk (K0V07_05775).

Citrate cycle (TCA cycle, Krebs cycle) (module M00009, complete in this genome)
(1) Acetyl-CoA + Oxaloacetate <=> Citrate. Citrate + CoA <=> Acetyl-CoA + H2O + Oxaloacetate (R00351, EC 2.3.3.1). Catalysed by citrate synthase: K0V07_10150.
(2) Citrate => Isocitrate. Citrate <=> cis-Aconitate + H2O (R01325, EC 4.2.1.3). Catalysed by aconitate hydratase: acnA (K0V07_02510). Then: Isocitrate <=> cis-Aconitate + H2O (R01900, EC 4.2.1.3). Catalysed by aconitate hydratase: acnA. Alternatively: Citrate <=> Isocitrate (R01324, EC 4.2.1.3). Catalysed by aconitate hydratase: acnA.
(3) Isocitrate => 2-Oxoglutarate. Isocitrate + NADP+ <=> Oxalosuccinate + NADPH + H+ (R01899, EC 1.1.1.42). Catalysed by isocitrate dehydrogenase: icd (K0V07_11140). Then: Oxalosuccinate <=> 2-Oxoglutarate + CO2 (R00268, EC 1.1.1.42). Catalysed by isocitrate dehydrogenase: icd. Alternatively: Isocitrate + NADP+ <=> 2-Oxoglutarate + CO2 + NADPH + H+ (R00267, EC 1.1.1.42). Catalysed by isocitrate dehydrogenase: icd.
(4) 2-Oxoglutarate + Enzyme N6-(lipoyl)lysine => [Dihydrolipoyllysine-residue succinyltransferase] S-succinyldihydrolipoyllysine. 2-Oxoglutarate + Thiamin diphosphate <=> 3-Carboxy-1-hydroxypropyl-ThPP + CO2 (R00621, EC 1.2.4.2). Catalysed by 2-oxoglutarate dehydrogenase E1 component: K0V07_14980. Then: 3-Carboxy-1-hydroxypropyl-ThPP + Enzyme N6-(lipoyl)lysine <=> [Dihydrolipoyllysine-residue succinyltransferase] S-succinyldihydrolipoyllysine + Thiamin diphosphate (R03316, EC 1.2.4.2). Catalysed by 2-oxoglutarate dehydrogenase E1 component: K0V07_14980. Alternatively: 2-Oxoglutarate + Enzyme N6-(lipoyl)lysine <=> [Dihydrolipoyllysine-residue succinyltransferase] S-succinyldihydrolipoyllysine + CO2 (R01700, EC 1.2.4.2). Catalysed by 2-oxoglutarate dehydrogenase E1 component: K0V07_14980.
(5) [Dihydrolipoyllysine-residue succinyltransferase] S-succinyldihydrolipoyllysine => Succinyl-CoA + Enzyme N6-(dihydrolipoyl)lysine. Succinyl-CoA + Enzyme N6-(dihydrolipoyl)lysine <=> CoA + [Dihydrolipoyllysine-residue succinyltransferase] S-succinyldihydrolipoyllysine (R02570, EC 2.3.1.61). Catalysed by 2-oxoglutarate dehydrogenase E2 component (dihydrolipoamide succinyltransferase): odhB (K0V07_14985).
(6) Enzyme N6-(dihydrolipoyl)lysine => Enzyme N6-(lipoyl)lysine. Enzyme N6-(dihydrolipoyl)lysine + NAD+ <=> Enzyme N6-(lipoyl)lysine + NADH + H+ (R07618, EC 1.8.1.4). Catalysed by dihydrolipoyl dehydrogenase: lpdA (K0V07_09405), lpdA (K0V07_14990).
(7) Succinyl-CoA <=> Succinate. ATP + Succinate + CoA <=> ADP + Orthophosphate + Succinyl-CoA (R00405, EC 6.2.1.5). Catalysed by succinyl-CoA synthetase alpha subunit: sucD (K0V07_05480); succinyl-CoA synthetase beta subunit: sucC (K0V07_05485).
(8) Succinate <=> Fumarate. Quinone + Succinate <=> Hydroquinone + Fumarate (R02164, EC 1.3.5.1). Catalysed by succinate dehydrogenase flavoprotein subunit: K0V07_10495; succinate dehydrogenase iron-sulfur subunit: K0V07_10500; succinate dehydrogenase cytochrome b subunit: K0V07_10490.
(9) Fumarate <=> (S)-Malate. (S)-Malate <=> Fumarate + H2O (R01082, EC 4.2.1.2). Catalysed by fumarate hydratase, class I: K0V07_07685; fumarate hydratase, class II: K0V07_10605.
(10) (S)-Malate <=> Oxaloacetate. (S)-Malate + NAD+ <=> Oxaloacetate + NADH + H+ (R00342, EC 1.1.1.37). Catalysed by malate dehydrogenase: K0V07_16180.

Pentose phosphate pathway, non-oxidative phase, fructose-6P => ribose-5P (module M00007, complete in this genome)
(1) D-Fructose 6-phosphate + D-Glyceraldehyde 3-phosphate <=> D-Erythrose 4-phosphate + D-Xylulose 5-phosphate (R01067, EC 2.2.1.1). Catalysed by transketolase: tkt (K0V07_02180).
(2) D-Erythrose 4-phosphate + D-Fructose 6-phosphate <=> Sedoheptulose 7-phosphate + D-Glyceraldehyde 3-phosphate. Sedoheptulose 7-phosphate + D-Glyceraldehyde 3-phosphate <=> D-Erythrose 4-phosphate + D-Fructose 6-phosphate (R08575, EC 2.2.1.2). Catalysed by transaldolase: tal (K0V07_05900).
(3) Sedoheptulose 7-phosphate + D-Glyceraldehyde 3-phosphate <=> D-Ribose 5-phosphate + D-Xylulose 5-phosphate (R01641, EC 2.2.1.1). Catalysed by transketolase: tkt.
(4) D-Xylulose 5-phosphate <=> D-Ribulose 5-phosphate. D-Ribulose 5-phosphate <=> D-Xylulose 5-phosphate (R01529, EC 5.1.3.1). Catalysed by ribulose-phosphate 3-epimerase: rpe (K0V07_14925).
(5) D-Ribulose 5-phosphate <=> D-Ribose 5-phosphate. D-Ribose 5-phosphate <=> D-Ribulose 5-phosphate (R01056, EC 5.3.1.6). Catalysed by ribose 5-phosphate isomerase B: rpiB (K0V07_09600).

Glycine cleavage system (module M00621, complete in this genome)
(1) Glycine + Lipoylprotein <=> [Protein]-S8-aminomethyldihydrolipoyllysine + CO2 (R03425, EC 1.4.4.2). Catalysed by glycine cleavage system P protein (glycine dehydrogenase): gcvPB (K0V07_00825).
(2) [Protein]-S8-aminomethyldihydrolipoyllysine + Tetrahydrofolate <=> Dihydrolipoylprotein + 5,10-Methylenetetrahydrofolate + Ammonia (R04125, EC 2.1.2.10). Catalysed by glycine cleavage system T protein (aminomethyltransferase): gcvT (K0V07_00830).
(3) Dihydrolipoylprotein => Lipoylprotein. Dihydrolipoylprotein + NAD+ <=> Lipoylprotein + NADH + H+ (R03815, EC 1.8.1.4). Catalysed by dihydrolipoyl dehydrogenase: lpdA.
(4) From the substrate of step 2: Glycine + Tetrahydrofolate => Ammonia + 5,10-Methylenetetrahydrofolate. Glycine + Tetrahydrofolate + NAD+ <=> 5,10-Methylenetetrahydrofolate + Ammonia + CO2 + NADH + H+ (R01221, EC 1.4.1.27). Catalysed by glycine cleavage system P protein (glycine dehydrogenase): gcvPB; dihydrolipoyl dehydrogenase: lpdA; glycine cleavage system T protein (aminomethyltransferase): gcvT; glycine cleavage system H protein: gcvH (K0V07_03300).

Pyruvate oxidation, pyruvate => acetyl-CoA (module M00307, complete in this genome)
(1) Pyruvate + Thiamin diphosphate => 2-(alpha-Hydroxyethyl)thiamine diphosphate. Pyruvate + Thiamin diphosphate <=> 2-(alpha-Hydroxyethyl)thiamine diphosphate + CO2 (R00014, EC 1.2.4.1). Catalysed by pyruvate dehydrogenase E1 component subunit alpha: pdhA (K0V07_03475); pyruvate dehydrogenase E1 component subunit beta: K0V07_03480.
(2) 2-(alpha-Hydroxyethyl)thiamine diphosphate + Enzyme N6-(lipoyl)lysine <=> [Dihydrolipoyllysine-residue acetyltransferase] S-acetyldihydrolipoyllysine + Thiamin diphosphate (R03270, EC 1.2.4.1). Catalysed by pyruvate dehydrogenase E1 component subunit alpha: pdhA; pyruvate dehydrogenase E1 component subunit beta: K0V07_03480.
(3) [Dihydrolipoyllysine-residue acetyltransferase] S-acetyldihydrolipoyllysine => Acetyl-CoA + Enzyme N6-(dihydrolipoyl)lysine. Acetyl-CoA + Enzyme N6-(dihydrolipoyl)lysine <=> CoA + [Dihydrolipoyllysine-residue acetyltransferase] S-acetyldihydrolipoyllysine (R02569, EC 2.3.1.12). Catalysed by pyruvate dehydrogenase E2 component (dihydrolipoyllysine-residue acetyltransferase): K0V07_03485.
- Alternative to steps 1-3: Pyruvate => Acetyl-CoA. Pyruvate + CoA + NAD+ <=> Acetyl-CoA + CO2 + NADH + H+ (R00209, EC 1.2.1.104). Catalysed by pyruvate dehydrogenase E1 component subunit alpha: pdhA; pyruvate dehydrogenase E1 component subunit beta: K0V07_03480; dihydrolipoyl dehydrogenase: lpdA; pyruvate dehydrogenase E2 component (dihydrolipoyllysine-residue acetyltransferase): K0V07_03485. Alternatively: 2 Reduced ferredoxin + Acetyl-CoA + CO2 + 2 H+ <=> 2 Oxidized ferredoxin + Pyruvate + CoA (R01196, EC 1.2.7.1). Catalysed by pyruvate-ferredoxin/flavodoxin oxidoreductase: nifJ (K0V07_00715), nifJ (K0V07_13850). Alternatively: Pyruvate + CoA + Oxidized flavodoxin <=> Acetyl-CoA + CO2 + Reduced flavodoxin (R10866, EC 1.2.8.1). Catalysed by pyruvate-ferredoxin/flavodoxin oxidoreductase: nifJ.
(4) Enzyme N6-(dihydrolipoyl)lysine => Enzyme N6-(lipoyl)lysine. Reaction R07618 (lpdA), as in step 6 of module M00009.

Cysteine biosynthesis, serine => cysteine (module M00021, complete in this genome)
(1) L-Serine => O-Acetyl-L-serine. L-Serine + Acetyl-CoA <=> O-Acetyl-L-serine + CoA (R00586, EC 2.3.1.30). Catalysed by serine O-acetyltransferase: cysE (K0V07_01440), K0V07_03670.
(2) O-Acetyl-L-serine + Hydrogen sulfide => L-Cysteine. O-Acetyl-L-serine + Hydrogen sulfide <=> L-Cysteine + Acetate (R00897, EC 2.5.1.47). Catalysed by cysteine synthase: cysK (K0V07_07010), cysK (K0V07_14410).

Phosphate acetyltransferase-acetate kinase pathway, acetyl-CoA => acetate (module M00579, complete in this genome)
(1) Acetyl-CoA <=> Acetyl phosphate. Acetyl-CoA + Orthophosphate <=> CoA + Acetyl phosphate (R00230, EC 2.3.1.8). Catalysed by phosphate acetyltransferase: K0V07_00810; putative phosphotransacetylase: K0V07_15125.
(2) Acetyl phosphate <=> Acetate. ATP + Acetate <=> ADP + Acetyl phosphate (R00315, EC 2.7.2.1). Catalysed by acetate kinase: K0V07_15110.

Pentose phosphate pathway (Pentose phosphate cycle) (module M00004, partly present)
(1) beta-D-Glucose 6-phosphate => D-Glucono-1,5-lactone 6-phosphate. beta-D-Glucose 6-phosphate + NADP+ <=> D-Glucono-1,5-lactone 6-phosphate + NADPH + H+ (R02736, EC 1.1.1.363, 1.1.1.49). Catalysed by glucose-6-phosphate 1-dehydrogenase: zwf (K0V07_01790). Alternatively: beta-D-Glucose 6-phosphate + NAD+ <=> D-Glucono-1,5-lactone 6-phosphate + NADH + H+ (R10907, EC 1.1.1.363). Catalysed by glucose-6-phosphate 1-dehydrogenase: zwf.
(2) D-Glucono-1,5-lactone 6-phosphate => 6-Phospho-D-gluconate. Reaction R02035.
(3) 6-Phospho-D-gluconate => D-Ribulose 5-phosphate. 6-Phospho-D-gluconate + NADP+ <=> D-Ribulose 5-phosphate + CO2 + NADPH + H+ (R01528, EC 1.1.1.44). Catalysed by 6-phosphogluconate dehydrogenase: gndA (K0V07_03935), gnd (K0V07_03940). Alternatively: 6-Phospho-D-gluconate + NAD+ <=> D-Ribulose 5-phosphate + CO2 + NADH + H+ (R10221, EC 1.1.1.343). Catalysed by 6-phosphogluconate dehydrogenase: gndA, gnd.
(4) D-Ribulose 5-phosphate <=> D-Xylulose 5-phosphate. Reaction R01529 (rpe), as in step 4 of module M00007.
(5) From the product of step 3: D-Ribulose 5-phosphate <=> D-Ribose 5-phosphate. Reaction R01056 (rpiB), as in step 5 of module M00007.
(6) D-Ribose 5-phosphate + D-Xylulose 5-phosphate <=> Sedoheptulose 7-phosphate + D-Glyceraldehyde 3-phosphate. Reaction R01641 (tkt), as in step 3 of module M00007.
(7) Sedoheptulose 7-phosphate + D-Glyceraldehyde 3-phosphate <=> D-Erythrose 4-phosphate + D-Fructose 6-phosphate. Reaction R08575 (tal), as in step 2 of module M00007.
(8) D-Erythrose 4-phosphate + D-Xylulose 5-phosphate <=> D-Fructose 6-phosphate + D-Glyceraldehyde 3-phosphate. Reaction R01067 (tkt), as in step 1 of module M00007.
(9) D-Fructose 6-phosphate <=> alpha-D-Glucose 6-phosphate. Reaction R13199 (K0V07_06110), as in step 2 of module M00001.
(10) alpha-D-Glucose 6-phosphate <=> beta-D-Glucose 6-phosphate (R02739, EC 5.3.1.9). Catalysed by glucose-6-phosphate isomerase: K0V07_06110.

Reductive citrate cycle (Arnon-Buchanan cycle) (module M00173, partly present)
(1) Acetyl-CoA <=> Pyruvate. Reaction R01196 (nifJ), as in the alternative to steps 1-3 of module M00307. Alternatively: Reaction R10866 (nifJ), as in the alternative to steps 1-3 of module M00307.
(2) Pyruvate => Phosphoenolpyruvate. ATP + Pyruvate + Orthophosphate <=> AMP + Phosphoenolpyruvate + Diphosphate (R00206, EC 2.7.9.1). Catalysed by pyruvate, orthophosphate dikinase: ppdK (K0V07_07575).
(3) Phosphoenolpyruvate => Oxaloacetate. Reaction R00345.
- Alternative to steps 2-3: Pyruvate => Oxaloacetate. ATP + Pyruvate + HCO3- <=> ADP + Orthophosphate + Oxaloacetate (R00344, EC 6.4.1.1). Catalysed by pyruvate carboxylase subunit B: K0V07_15845.
(4) Oxaloacetate <=> (S)-Malate. Reaction R00342 (K0V07_16180), as in step 10 of module M00009.
(5) (S)-Malate <=> Fumarate. Reaction R01082 (K0V07_07685, K0V07_10605), as in step 9 of module M00009.
(6) Fumarate <=> Succinate. Reaction R02164 (K0V07_10495, K0V07_10500, K0V07_10490), as in step 8 of module M00009.
(7) Succinate <=> Succinyl-CoA. Reaction R00405 (sucD, sucC), as in step 7 of module M00009.
(8) Succinyl-CoA <=> 2-Oxoglutarate. Reaction R01197.
(9) 2-Oxoglutarate <=> Isocitrate. Reaction R00267 (icd), as in step 3 of module M00009.
(10) Isocitrate => cis-Aconitate. Reaction R01900 (acnA), as in step 2 of module M00009.
(11) cis-Aconitate => Citrate. Reaction R01325 (acnA), as in step 2 of module M00009.
(12) Citrate => (3S)-Citryl-CoA. Reaction R01322.
(13) (3S)-Citryl-CoA => Oxaloacetate + Acetyl-CoA. Reaction R00354.

Serine biosynthesis, glycerate-3P => serine (module M00020, partly present)
(1) 3-Phospho-D-glycerate => 3-Phosphonooxypyruvate. 3-Phospho-D-glycerate + NAD+ <=> 3-Phosphonooxypyruvate + NADH + H+ (R01513, EC 1.1.1.95). Catalysed by D-3-phosphoglycerate dehydrogenase / 2-oxoglutarate reductase: K0V07_08485, serA (K0V07_15000).
(2) 3-Phosphonooxypyruvate => O-Phospho-L-serine. Reaction R04173.
(3) O-Phospho-L-serine => L-Serine. O-Phospho-L-serine + H2O <=> L-Serine + Orthophosphate (R00582, EC 3.1.3.3). Catalysed by phosphoserine / homoserine phosphotransferase: thrH (K0V07_15575).

Propanoyl-CoA metabolism, propanoyl-CoA => succinyl-CoA (module M00741, partly present)
(1) Propanoyl-CoA => (S)-Methylmalonyl-CoA. Reaction R01859.
(2) (S)-Methylmalonyl-CoA => (R)-Methylmalonyl-CoA. (R)-Methylmalonyl-CoA <=> (S)-Methylmalonyl-CoA (R02765, EC 5.1.99.1). Catalysed by methylmalonyl-CoA/ethylmalonyl-CoA epimerase: mce (K0V07_15820).
(3) (R)-Methylmalonyl-CoA <=> Succinyl-CoA (R00833, EC 5.4.99.2). Catalysed by methylmalonyl-CoA mutase: K0V07_15825, scpA (K0V07_15830).

Further reactions
- Acetyl-CoA => Malonyl-CoA. ATP + Acetyl-CoA + HCO3- <=> ADP + Orthophosphate + Malonyl-CoA (R00742, EC 6.4.1.2). Catalysed by acetyl-CoA carboxylase, biotin carboxylase subunit: accC (K0V07_04845); acetyl-CoA carboxylase carboxyl transferase subunit alpha: K0V07_05880; acetyl-CoA carboxylase carboxyl transferase subunit beta: accD (K0V07_06380); acetyl-CoA carboxylase biotin carboxyl carrier protein: accB (K0V07_04840).
- (2S)-Ethylmalonyl-CoA <=> (2R)-Ethylmalonyl-CoA (R09979, EC 5.1.99.1). Catalysed by methylmalonyl-CoA/ethylmalonyl-CoA epimerase: mce.
- D-Erythrose 4-phosphate + Glycerone phosphate => Sedoheptulose 1,7-bisphosphate. Sedoheptulose 1,7-bisphosphate <=> Glycerone phosphate + D-Erythrose 4-phosphate (R01829, EC 4.1.2.13). Catalysed by fructose-bisphosphate aldolase, class II: K0V07_08365, fbaA; fructose-bisphosphate aldolase, class I: K0V07_11780.
- Hydrogen peroxide => Oxygen. 2 Hydrogen peroxide <=> Oxygen + 2 H2O (R00009, EC 1.11.1.6). Catalysed by catalase: K0V07_16060.
- Glycine => L-Serine. 5,10-Methylenetetrahydrofolate + Glycine + H2O <=> Tetrahydrofolate + L-Serine (R00945, EC 2.1.2.1). Catalysed by glycine hydroxymethyltransferase: K0V07_09595.
- Hydroxypyruvate => D-Glycerate. D-Glycerate + NAD+ <=> Hydroxypyruvate + NADH + H+ (R01388, EC 1.1.1.29). Catalysed by glycerate dehydrogenase: K0V07_04245.
- Acetate => Acetyl-CoA. ATP + Acetate + CoA <=> AMP + Diphosphate + Acetyl-CoA (R00235, EC 6.2.1.1). Catalysed by acetyl-CoA synthetase: acs (K0V07_15595).
- 5,10-Methylenetetrahydrofolate => 5-Methyltetrahydrofolate. 5-Methyltetrahydrofolate + NAD+ <=> 5,10-Methylenetetrahydrofolate + NADH + H+ (R07168, EC 1.5.1.54). Catalysed by methylenetetrahydrofolate reductase (NADH): metF (K0V07_02575).
- 2-Dehydro-3-deoxy-6-phospho-D-gluconate <=> D-Glyceraldehyde 3-phosphate + Pyruvate (R05605, EC 4.1.2.14). Catalysed by 2-dehydro-3-deoxyphosphogluconate aldolase / (4S)-4-hydroxy-2-oxoglutarate aldolase: eda (K0V07_04780).
- (Z)-But-2-ene-1,2,3-tricarboxylate <=> (2S,3R)-3-Hydroxybutane-1,2,3-tricarboxylate. (2S,3R)-3-Hydroxybutane-1,2,3-tricarboxylate <=> (Z)-But-2-ene-1,2,3-tricarboxylate + H2O (R04425, EC 4.2.1.99). Catalysed by aconitate hydratase A / 2-methylisocitrate dehydratase: acnA.
- Crotonoyl-CoA => Butanoyl-CoA. Butanoyl-CoA + NAD+ <=> Crotonoyl-CoA + NADH + H+ (R01171, EC 1.3.1.44). Catalysed by enoyl-[acyl-carrier protein] reductase / trans-2-enoyl-CoA reductase (NAD+): K0V07_05345.
- 2-Oxoglutarate => Succinyl-CoA. 2-Oxoglutarate + CoA + NAD+ <=> Succinyl-CoA + CO2 + NADH + H+ (R08549, EC 1.2.1.105). Catalysed by 2-oxoglutarate dehydrogenase E1 component: K0V07_14980; dihydrolipoyl dehydrogenase: lpdA; 2-oxoglutarate dehydrogenase E2 component (dihydrolipoamide succinyltransferase): odhB.
- alpha-D-Glucose 6-phosphate <=> beta-D-Fructose 6-phosphate (R02740, EC 5.3.1.9). Catalysed by glucose-6-phosphate isomerase: K0V07_06110.

Modules complete in this genome
- Cysteine biosynthesis, serine => cysteine (M00021)
- Citrate cycle, first carbon oxidation, oxaloacetate => 2-oxoglutarate (M00010)
- Citrate cycle, second carbon oxidation, 2-oxoglutarate => oxaloacetate (M00011)
- Glycolysis, core module involving three-carbon compounds (M00002)
- Glycolysis (Embden-Meyerhof pathway), glucose => pyruvate (M00001)
- Pentose phosphate pathway, non-oxidative phase, fructose-6P => ribose-5P (M00007)
- Citrate cycle (TCA cycle, Krebs cycle) (M00009)
- Glycine cleavage system (M00621)
- Phosphate acetyltransferase-acetate kinase pathway, acetyl-CoA => acetate (M00579)
- Pyruvate oxidation, pyruvate => acetyl-CoA (M00307)
